# De Novo Triacylglycerol Biosynthesis TG(18:1(11Z)/18:3(9Z,12Z,15Z)/20:3(8Z,11Z,14Z)) (SMP0066189, PW067199)

Organism: Mus musculus
Category: Metabolic

## Steps
1. NADH + Dihydroxyacetone phosphate + Hydrogen Ion => NAD + Glycerol 3-phosphate; catalyst: Glycerol-3-phosphate dehydrogenase [NAD(+)], cytoplasmic (Gpd1)
2. Glycerol 3-phosphate + cis-Vaccenoyl-CoA => Coenzyme A + LPA(18:1(11Z)/0:0); catalyst: Glycerol-3-phosphate acyltransferase 1, mitochondrial (Gpam)
3. Transport: LPA(18:1(11Z)/0:0) [Mitochondrial Outer Membrane] => LPA(18:1(11Z)/0:0) [Endoplasmic Reticulum Membrane]
4. alpha-Linolenoyl-CoA + LPA(18:1(11Z)/0:0) => Coenzyme A + PA(18:1(11Z)/18:3(9Z,12Z,15Z)); catalyst: 1-acyl-sn-glycerol-3-phosphate acyltransferase beta (Agpat2)
5. Water + PA(18:1(11Z)/18:3(9Z,12Z,15Z)) => DG(18:1(11Z)/18:3(9Z,12Z,15Z)/0:0) + Phosphate; catalyst: Phosphatidate phosphatase LPIN1 (Lpin1)
6. DG(18:1(11Z)/18:3(9Z,12Z,15Z)/0:0) + Dihomo-gamma-Linolenoyl-CoA => Coenzyme A + TG(18:1(11Z)/18:3(9Z,12Z,15Z)/20:3(8Z,11Z,14Z)); catalyst: Diacylglycerol O-acyltransferase 1 (Dgat1)

## Linked pathways
Glycolysis via Dihydroxyacetone phosphate

## Proteins
Diacylglycerol O-acyltransferase 1 (Dgat1, Q9Z2A7); Glycerol-3-phosphate acyltransferase 1, mitochondrial (Gpam, Q61586); Phosphatidate phosphatase LPIN1 (Lpin1, Q91ZP3); 1-acyl-sn-glycerol-3-phosphate acyltransferase beta (Agpat2, Q8K3K7); Glycerol-3-phosphate dehydrogenase [NAD(+)], cytoplasmic (Gpd1, P13707)

## Metabolites
Coenzyme A; DG(18:1(11Z)/18:3(9Z,12Z,15Z)/0:0); Dihomo-gamma-Linolenoyl-CoA; Dihydroxyacetone phosphate; Glycerol 3-phosphate; Hydrogen Ion; LPA(18:1(11Z)/0:0); NAD; NADH; PA(18:1(11Z)/18:3(9Z,12Z,15Z)); Phosphate; TG(18:1(11Z)/18:3(9Z,12Z,15Z)/20:3(8Z,11Z,14Z)); Water; alpha-Linolenoyl-CoA; cis-Vaccenoyl-CoA

## Description
A triglyceride (TG, triacylglycerol, TAG, or triacylglyceride) is an ester derived from glycerol and three fatty acids. Triglycerides are the main constituents of body fat in humans and other animals, as well as vegetable fat. They are also present in the blood to enable the bidirectional transference of adipose fat and blood glucose from the liver, and are a major component of human skin oils (Wikipedia). De novo biosynthesis of triglycerides is also known as the phosphatidic acid pathway, and it is mainly associated with the liver and adipose tissue. All membrane-localized enzymes are coloured dark green in the image. First, dihydroxyacetone phosphate (or glycerone phosphate) from glycolysis is used by the cytosolic enzyme glycerol-3-phosphate dehydrogenase [NAD(+)] to synthesize sn-glycerol 3-phosphate. Second, the mitochondrial outer membrane enzyme glycerol-3-phosphate acyltransferase esterifies an acyl-group to the sn-1 position of sn-glycerol 3-phosphate to form 1-acyl-sn-glycerol 3-phosphate (lysophosphatidic acid or LPA). The next three steps are localized to the endoplasmic reticulum membrane. The enzyme 1-acyl-sn-glycerol-3-phosphate acyltransferase converts LPA into phosphatidic acid (1,2-diacyl-sn-glycerol 3-phosphate) by esterifying an acyl-group to the sn-2 position of the glycerol backbone. Next, magnesium-dependent phosphatidate phosphatase catalyzes the conversion of phosphatidic acid into diacylglycerol. Last, the enzyme diacylglycerol O-acyltransferase synthesizes triacylglycerol from diacylglycerol and a fatty acyl-CoA.